One subsystem of KBase model GCF_000227705.2, a genome-scale metabolic model of Thermobacillus composti KWC4: 23 reactions and 18 genes.
The model file names no subsystems; reactions are grouped by the subsystem or pathway that their identifiers have in BiGG, VMH, KEGG or MetaCyc, so a group may be only a fragment of its pathway.

reaction | equation | compartment | EC | gene rule | PMID
Uroporphyrinogen I carboxy-lyase | 4 H+ + UroporphyrinogenI ⇌ 4 CO2 + CoproporphyrinogenI | cytosol | 4.1.1.37 | THECO_RS06825 | -
5-aminolevulinate hydro-lyase (adding 5-aminolevulinate and cyclizing; porphobilinogen-forming) | 2 5-Aminolevulinate → 2 H2O + H+ + Porphobilinogen | cytosol | 4.2.1.24 | THECO_RS12490 | -
porphobilinogen:(4-[2-carboxyethyl]-3-[carboxymethyl]pyrrol-2-yl)methyltransferase (hydrolysing) | H2O + 4 Porphobilinogen → 4 NH3 + Hydroxymethylbilane | cytosol | 2.5.1.61, 4.3.1.8 | THECO_RS12500 | -
Hydroxymethylbilane hydro-lyase(cyclizing) | Hydroxymethylbilane ⇌ H2O + UroporphyrinogenIII | cytosol | 4.2.1.75 | THECO_RS14415 and THECO_RS12495 | -
Uroporphyrinogen-III carboxy-lyase | 4 H+ + UroporphyrinogenIII ⇌ 4 CO2 + CoproporphyrinogenIII | cytosol | 4.1.1.37 | THECO_RS06825 | -
coproporphyrinogen-III:S-adenosyl-L-methionine oxidoreductase(decarboxylating) | 2 S-Adenosyl-L-methionine + CoproporphyrinogenIII ⇌ 2 CO2 + 2 L-Methionine + ProtoporphyrinogenIX + 2 5'-Deoxyadenosine | cytosol | 1.3.98.3, 1.3.99.22 | THECO_RS12195 | -
Coproporphyrinogen:oxygen oxidoreductase(decarboxylating) | O2 + 2 H+ + CoproporphyrinogenIII ⇌ 2 H2O + 2 CO2 + ProtoporphyrinogenIX | cytosol | 1.3.3.3 | THECO_RS11725 | -
Protoporphyrinogen-IX:oxygen oxidoreductase | 3 O2 + 2 ProtoporphyrinogenIX ⇌ 6 H2O + 2 Protoporphyrin | cytosol | 1.3.3.4 | THECO_RS06835 | -
protoheme ferro-lyase (protoporphyrin-forming) | Protoporphyrin + Fe2+ ⇌ Heme + 2 H+ | cytosol | 4.99.1.1 | THECO_RS06830 | -
protoheme IX farnesyltransferase | H2O + Heme + Farnesyldiphosphate ⇌ PPi + H+ + hemeO | cytosol | 2.5.1.- | THECO_RS04055 | -
(S)-4-Amino-5-oxopentanoate 4,5-aminomutase | 5-Aminolevulinate ⇌ L-Glutamate1-semialdehyde | cytosol | 5.4.3.8 | THECO_RS12480 and THECO_RS15315 | -
L-glutamate-semialdehyde: NADP+ oxidoreductase(L-glutamyl-tRNA(Glu)-forming) | NADPH + H+ + L-Glutamyl-tRNA-Glu ⇌ NADP + L-Glutamate1-semialdehyde + tRNA-Glu | cytosol | 1.2.1.70 | THECO_RS12515 | -
L-Glutamate:tRNA(Glu) ligase (AMP-forming) | ATP + L-Glutamate + tRNA-Glu → PPi + AMP + H+ + L-Glutamyl-tRNA-Glu | cytosol | 6.1.1.17, 6.1.1.24 | THECO_RS01195 | -
Fe(II):oxygen oxidoreductase | O2 + 4 H+ + 4 Fe2+ ⇌ 2 H2O + 4 fe3 | cytosol | 1.16.3.1 | THECO_RS15800 | -
Nicotinate-nucleotide:dimethylbenzimidazole phospho-D-ribosyltransferase | Nicotinate ribonucleotide + Dimethylbenzimidazole ⇌ H+ + Niacin + alpha-Ribazole 5'-phosphate | cytosol | 2.4.2.21 | THECO_RS07695 | -
alpha-ribazole 5-phosphate phosphatase | H2O + alpha-Ribazole 5'-phosphate → Phosphate + alpha-Ribazole | cytosol | 3.1.3.73 | - | -
Adenosylcobalamin 5'-phosphate synthase | alpha-Ribazole + Adenosylcobinamide-GDP ⇌ H+ + GMP + Calomide | cytosol | 2.7.8.26 | THECO_RS07705 | -
S-Adenosyl-L-methionine:uroporphyrin-III C-methyltransferase | NAD + Precorrin 2 → NADH + 2 H+ + Sirohydrochlorin | cytosol | 1.3.1.76 | - | -
S-Adenosyl-L-methionine:uroporphyrin-III C-methyltransferase | Sirohydrochlorin + Fe2+ → 2 H+ + Siroheme | cytosol | 4.99.1.4 | - | -
ATP:cobinamide Cobeta-adenosyltransferase | ATP + H+ + Cobinamide → Triphosphate + Adenosyl cobinamide | cytosol | 2.5.1.17 | - | -
Adenosyl cobinamide kinase | ATP + Adenosyl cobinamide ⇌ ADP + H+ + Adenosyl cobinamide phosphate | cytosol | 2.7.1.156 | THECO_RS07700 | -
Adenosyl cobinamide phosphate guanyltransferase | GTP + Adenosyl cobinamide phosphate ⇌ PPi + H+ + Adenosylcobinamide-GDP | cytosol | 2.7.7.62 | THECO_RS07700 | -
rxn04413 | GTP + Adenosyl cobinamide ⇌ GDP + H+ + Adenosyl cobinamide phosphate | cytosol | 2.7.1.156 | THECO_RS07700 | -

Subsystem: Porphyrin and chlorophyll metabolism